# Lipoarabinomannan (LAM) biosynthesis - Mycobacterium avium subsp. avium
KEGG pathway mavm00571
Organism: Mycobacterium avium subsp. avium (Prokaryotes > Bacteria > Actinomycetota > Mycobacterium)
The steps and any description are KEGG's general ones. This genome's genes are matched to them by orthology.
Only part of this genome's gene assignments is listed here.
Class: Metabolism > Glycan biosynthesis and metabolism

Lipoarabinomannan (LAM), as well as structurally related lipomannan (LM) and phosphatidylinositol mannosides (PIMs), are major glycolipids found on the mycobacterial cell wall. LAM is synthesized from phosphatidylinositol (PI) and in a biochemical pathway of PI => PIMs => LM =>LAM. Structually, LAM and LM are an extension of PIMs containing an alpha1,6-linked mannan core with alpha1,2-monomannose side chains. The mannan core of LAM is in turn arabinosylated by a linear alpha1,5-linked Araf backbone, punctutated by alpha1,3-linked branching. LAM can be substituted by several capping motifs, which determine the ability of LAM to modulate the immune response through the interaction with different receptors containing C-type lectins (map04625). It has been shown that the immunomodulatory properties of LAM and related glycolipids contribute to the survival of Mycobacteriaum tuberculosis, the causative agent of tuberculosis (map05152).

Reactions
Tetraacylated phosphatidyl-myo-inositol dimannoside => Tetraacylated phosphatidyl-myo-inositol trimannoside. GDP-D-mannose + Tetraacylated phosphatidyl-myo-inositol dimannoside <=> GDP + Tetraacylated phosphatidyl-myo-inositol trimannoside (R11995, EC 2.4.1.-). Catalysed by alpha-1,6-mannosyltransferase: pimC (MAA44156_02269).
beta-D-Mannosylphosphodecaprenol + Triacylated phosphatidyl-myo-inositol tetramannoside => Triacylated phosphatidyl-myo-inositol pentamannoside. beta-D-Mannosylphosphodecaprenol + Triacylated phosphatidyl-myo-inositol tetramannoside <=> Decaprenol phosphate + Triacylated phosphatidyl-myo-inositol pentamannoside (R11997, EC 2.4.1.-). Catalysed by alpha-1,2-mannosyltransferase: pimE (MAA44156_02968).
beta-D-Mannosylphosphodecaprenol + Tetraacylated phosphatidyl-myo-inositol tetramannoside => Tetraacylated phosphatidyl-myo-inositol pentamannoside. beta-D-Mannosylphosphodecaprenol + Tetraacylated phosphatidyl-myo-inositol tetramannoside <=> Decaprenol phosphate + Tetraacylated phosphatidyl-myo-inositol pentamannoside (R11998, EC 2.4.1.-). Catalysed by alpha-1,2-mannosyltransferase: pimE.
GDP-D-mannose + 1-Phosphatidyl-D-myo-inositol => Phosphatidyl-myo-inositol monomannoside. GDP-D-mannose + 1-Phosphatidyl-D-myo-inositol <=> GDP + Phosphatidyl-myo-inositol monomannoside (R12038, EC 2.4.1.345). Catalysed by phosphatidyl-myo-inositol alpha-mannosyltransferase: pimA_1 (MAA44156_00973).
Triacylated phosphatidyl-myo-inositol monomannoside => Triacylated phosphatidyl-myo-inositol dimannoside. GDP-D-mannose + Triacylated phosphatidyl-myo-inositol monomannoside <=> GDP + Triacylated phosphatidyl-myo-inositol dimannoside (R12041, EC 2.4.1.346). Catalysed by phosphatidyl-myo-inositol dimannoside synthase: pimB (MAA44156_02150).
Triacylated phosphatidyl-myo-inositol dimannoside => Triacylated phosphatidyl-myo-inositol trimannoside. GDP-D-mannose + Triacylated phosphatidyl-myo-inositol dimannoside <=> GDP + Triacylated phosphatidyl-myo-inositol trimannoside (R11994, EC 2.4.1.-). Catalysed by alpha-1,6-mannosyltransferase: pimC.
Phosphatidyl-myo-inositol monomannoside => Phosphatidyl-myo-inositol dimannoside. GDP-D-mannose + Phosphatidyl-myo-inositol monomannoside <=> GDP + Phosphatidyl-myo-inositol dimannoside (R12040, EC 2.4.1.346). Catalysed by phosphatidyl-myo-inositol dimannoside synthase: pimB.

Other genes on the map
embC (MAA44156_00242): arabinosyltransferase C [K11387; EC 2.4.2.-]
MAA44156_01311: putative membrane protein [K14340; EC 2.4.1.-]
aftC (MAA44156_01892): arabinofuranan 3-O-arabinosyltransferase [K16647; EC 2.4.2.47]
aftD (MAA44156_04361): arabinofuranan 3-O-arabinosyltransferase [K16648; EC 2.4.2.-]
